One subsystem of Leaf41 (apachecolab/GEM-Generation-Pipeline), a genome-scale metabolic model of an organism or community that the file does not name: 13 reactions and 12 genes.

1. D Fructose 1 phosphate D glyceraldehyde 3 phosphate lyase, EC 4.1.2.13
   D-Fructose 1-phosphate <=> Dihydroxyacetone phosphate + D-Glyceraldehyde  (cytosol)
   Rhea 30851, 30852; KEGG R02568; MetaNetX MNXR191073

2. Rhamnulose-1-phosphate aldolase, EC 4.1.2.19
   L-Rhamnulose 1-phosphate <=> Dihydroxyacetone phosphate + L-Lactaldehyde  (cytosol)
   Rhea 19689, 19690; KEGG R02263; MetaNetX MNXR166038

3. Hexokinase (D-mannose:ATP), EC 2.7.1.1, 2.7.1.7
   ATP + D-Mannose => ADP + H+ + D-Mannose 6-phosphate  (cytosol)
   Rhea 11028, 11029; KEGG R01326; MetaNetX MNXR152967

4. Mannose-6-phosphate isomerase, EC 5.3.1.8
   D-Mannose 6-phosphate <=> D-Fructose 6-phosphate  (cytosol)
   Genes: WP_056848679.1 or WP_056850225.1
   KEGG R00772; R01819; MetaNetX MNXR191977

5. UTP:D-fructose-6-phosphate 1-phosphotransferase EC:2.7.1.11
   D-Fructose 6-phosphate + UTP => D-Fructose 1,6-bisphosphate + H+ + UDP  (cytosol)
   Genes: WP_056851725.1
   KEGG R00769; MetaNetX MNXR173115

6. Phosphomannomutase, EC 5.4.2.8
   D-Mannose 1-phosphate <=> D-Mannose 6-phosphate  (cytosol)
   Genes: WP_056848972.1 or WP_056851295.1
   Rhea 11140, 11141; KEGG R01818; MetaNetX MNXR145703

7. Mannose 1 phosphate guanylyltransferase, EC 2.7.7.13
   GTP + H+ + D-Mannose 1-phosphate => GDP-D-mannose + Diphosphate  (cytosol)
   Genes: WP_056848679.1 or WP_056848795.1
   Rhea 15229, 15230; KEGG R00885; MetaNetX MNXR145509

8. Mannose-1-phosphate guanylyltransferase (GDP), EC 2.7.7.22
   GDP + H+ + D-Mannose 1-phosphate => GDP-D-mannose + Phosphate  (cytosol)
   Genes: WP_056848679.1 or WP_056848795.1 or WP_082455092.1
   Rhea 12905, 12906; KEGG R00883; MetaNetX MNXR145513

9. L-rhamnose isomerase, EC 5.3.1.14
   L-Rhamnose <=> L-Rhamnulose  (cytosol)
   Genes: WP_056851787.1
   Rhea 23160, 23161; MetaNetX MNXR146304

10. Rhamnulokinase, EC 2.7.1.5
   ATP + L-Rhamnulose => ADP + H+ + L-Rhamnulose 1-phosphate  (cytosol)
   Genes: WP_056851788.1
   Rhea 20117, 20118; KEGG R03014; MetaNetX MNXR166070

11. D sorbitol dehydrogenase  D fructose producing, EC 1.1.1.14, 1.1.1.15
   Nicotinamide adenine dinucleotide + D-Sorbitol => D-Fructose + H+ + Nicotinamide adenine dinucleotide - reduced  (cytosol)
   Genes: WP_056848852.1
   Rhea 33031, 33032; MetaNetX MNXR189856

12. Hexokinase (D-fructose:ATP), EC 2.7.1.1, 2.7.1.4
   ATP + D-Fructose => ADP + D-Fructose 6-phosphate + H+  (cytosol)
   Genes: WP_056851022.1
   KEGG R03920; MetaNetX MNXR145194

13. Xylose isomerase, EC 5.3.1.5
   D-Glucose <=> D-Fructose  (cytosol)
   Genes: WP_056848133.1
   Rhea 28546, 28547; MetaNetX MNXR146753

Genes: WP_056851022.1, WP_056848679.1, WP_056848795.1, WP_082455092.1, WP_056850225.1, WP_056848972.1, WP_056851295.1, WP_056851787.1, WP_056851788.1, WP_056848852.1, WP_056848133.1, WP_056851725.1

Subsystem: Fructose and mannose metabolism